One subsystem of M_xanthus_V4_efflux_P_B_subtilis (BondonMickael/M_xanthus-E_coli-Predation), a genome-scale metabolic model of an organism or community that the file does not name: 8 reactions and 8 genes.
The model file names no subsystems; reactions are grouped by the subsystem or pathway that their identifiers have in BiGG, VMH, KEGG or MetaCyc, so a group may be only a fragment of its pathway.

reaction | equation | compartment | EC | gene rule | PMID
Lactose galactohydrolase | H2O + LACT → Galactose + D-Glucose | cytosol | 3.2.1.108, 3.2.1.23 | MXAN_6303 | -
Amylomaltase (maltohexaose) | Maltose + Maltohexaose ⇌ D-Glucose + Maltoheptaose | cytosol | 2.4.1.25 | MXAN_0529 and MXAN_6463 | -
Acetyl-CoA:maltose O-acetyltransferase | Acetyl-CoA + Maltose → Acetyl-maltose + CoA | cytosol | 2.3.1.79 | MXAN_3892 | -
ATP:D-fructose 6-phosphotransferase | ATP + D-Fructose → ADP + D-fructose-6-phosphate + H+ | cytosol | 2.7.1.4, 2.7.1.1 | MXAN_3087 | -
Glycerone phosphate phosphohydrolase (alkaline optimum) | Glycerone-phosphate + H2O → Glycerone + Phosphate | cytosol | 3.1.3.2, 3.1.3.1 | MXAN_4457 and MXAN_1389 | -
Maltodextrin phosphorylase (maltohexaose) | Maltohexaose + Phosphate ⇌ Glucose-1-phosphate + Maltopentaose | cytosol | - | MXAN_5831 | -
Maltodextrin phosphorylase (maltopentaose) | Maltopentaose + Phosphate ⇌ Glucose-1-phosphate + Maltotetraose | cytosol | - | MXAN_5831 | -
Glycolate oxidase | Glycolate + Ubiquinone-8 → Glyoxalate + Ubiquinol-8 | cytosol | - | - | -

Genes: MXAN_6303, MXAN_5831, MXAN_3892, MXAN_3087, MXAN_4457, MXAN_1389, MXAN_0529, MXAN_6463

Subsystem: Alternate Carbon Metabolism